Operon: Carnitine Operon (SMP0666127)

Organism: Pseudomonas aeruginosa
Category: Metabolite Pathway / Signaling
Propagated by homology from SMP0001889

Description:
The caiTABCDE operon is activated under anaerobic conditions to facilitate the anaerobic metabolism of carnitine. The operon is primarily activated by the ArcA protein, which is phosphorylated by ArcB in response to a reduced quinone pool under low oxygen conditions. This phosphorylated ArcA (ArcA-P) binds upstream of the operon, initiating transcription. Additionally, the CaiF transcriptional activator is induced by the cAMP-CRP complex, which forms when intracellular cAMP levels rise in response to low glucose availability, further enhancing transcription of the operon. The operon encodes proteins like CaiT, a membrane antiporter for L-carnitine, CaiA, CaiB, CaiC, and CaiD, which catalyze various reactions necessary for carnitine metabolism, ensuring efficient energy production under anaerobic conditions.